39950.6 (emmamglass/ProbioticsAndWomensHealth): Glycine, serine and threonine metabolism
Organism: Dialister pneumosintes
9 reactions and 12 genes.
The model file names no subsystems; reactions are grouped by the subsystem or pathway that their identifiers have in BiGG, VMH, KEGG or MetaCyc, so a group may be only a fragment of its pathway.
The model names genes by KEGG entries, such as vdn:NCTC11831_01035. These are probably homologs, not this organism's own genes.

reaction | equation | compartment | EC | gene rule | PMID
L-O-Phosphoserine phosphohydrolase | phosphoserine + H2O -> Phosphate + L-Serine | cytosol | 3.1.3.3 | vdn:NCTC11831_01035 | -
Cdp-Diacylglycerol:L-Serine 3-Phosphatidyltransferase | L-Serine + CDP-diacylglycerol <-> ps_BS + CMP + H+ | cytosol | 2.7.8.8 | dpn:BCB69_04410 | -
L-Serine Ammonia-Lyase | L-Serine -> NH3 + Pyruvate | cytosol | 4.2.1.13, 4.3.1.17, 4.3.1.19 | dpn:BCB69_01730 or dpn:BCB69_01735 | -
5,10-Methylenetetrahydrofolate:glycine hydroxymethyltransferase | L-Serine + Tetrahydrofolate <-> Glycine + 5-10-Methylenetetrahydrofolate + H2O | cytosol | 2.1.2.1 | dpn:BCB69_03120 or emt:CPZ25_004365 | -
Rxn0-5234.M.Chlamyexp.L-Allo-Threonine | L-Allothreonine <-> Glycine + Acetaldehyde | cytosol | 4.1.2.48, 4.1.2.49, 4.1.2.5 | dpn:BCB69_05065 | -
Threonine Aldolase | L-Threonine <-> Glycine + Acetaldehyde | cytosol | 4.1.2.5 | dpn:BCB69_05065 | -
Aspartate Kinase | ATP + L-Aspartate <-> ADP + 4-Phospho-L-aspartate | cytosol | 2.7.2.4 | dpn:BCB69_02790 | -
Aspartate-Semialdehyde Dehydrogenase | 4-Phospho-L-aspartate + NADPH + H+ <-> L-Aspartate4-semialdehyde + NADP + Phosphate | cytosol | 1.2.1.11 | dpn:BCB69_02580 or kci:CKCE_0405 | -
Creatine amidinohydrolase | Creatine + H2O -> Urea + Sarcosine | cytosol | 3.5.3.3 | mamo:A6B35_32655 or rsk:RSKD131_0051 | -